AGORA2 Salmonella enterica subsp enterica serovar Agona str 31 H 09: Nucleotide salvage pathway
Organism: Salmonella enterica subsp enterica serovar Agona str 31 H 09
4 reactions and 6 genes.

1. Adenine Phosphoribosyltransferase, EC 2.4.2.7, 2.4.2.8
   Adenine + 5-Phospho-alpha-D-ribose 1-diphosphate -> AMP + Diphosphate  (cytosol)
   Genes: SA31_RS10605 or WP_000127350.1

2. Guanine Phosphoribosyltransferase, EC 2.4.2.22, 2.4.2.7, 2.4.2.8
   Guanine + 5-Phospho-alpha-D-ribose 1-diphosphate -> GMP + Diphosphate  (cytosol)
   Genes: SA31_RS26110 or SA31_RS25910

3. Hypoxanthine Phosphoribosyltransferase (Hypoxanthine), EC 2.4.2.8
   Hypoxanthine + 5-Phospho-alpha-D-ribose 1-diphosphate -> IMP + Diphosphate  (cytosol)
   Genes: SA31_RS26110

4. uracil phosphoribosyltransferase, EC 2.4.2.9
   5-Phospho-alpha-D-ribose 1-diphosphate + uracil -> Diphosphate + UMP  (cytosol)
   Genes: (SA31_RS15465 or WP_000706208.1) and unknown gene